Gut microbiome atlas model msp_0047: Lipoic acid metabolism
Organism: [Eubacterium] sp. CAG:115 (metagenomic species pangenome msp_0047)
3 reactions.
The model file names no subsystems; reactions are grouped by the subsystem or pathway that their identifiers have in BiGG, VMH, KEGG or MetaCyc, so a group may be only a fragment of its pathway.

- ATP + H+ + Lipoate ⇌ PPi + Lipoyl-AMP in the cytosol. ATP:lipoate adenylyltransferase (EC 2.7.7.63), no gene assigned.
- Lipoyl-AMP + Apoprotein → AMP + H+ + Protein N6-(lipoyl)lysine in the cytosol. rxn07585 (EC 2.7.7.63), no gene assigned.
- 2 S-Adenosyl-L-methionine + 2 S + Protein N6-(octanoyl)lysine → 2 L-Methionine + 2 5'-Deoxyadenosine + Protein N6-(lipoyl)lysine in the cytosol. protein N6-(octanoyl)lysine:sulfur sulfurtransferase (EC 2.8.1.8), no gene assigned.